pyrimidine ribonucleosides salvage I in an organism or community that the file does not name
Subsystem of GCA_014931415.1 (dienerlab/2026_strain_course), a genome-scale metabolic model of an organism or community that the file does not name. It holds 22 reactions and 2 genes.

1. ATP:cytidine 5'-phosphotransferase, EC 2.7.1.48, 2.7.1.213
   ATP + Cytidine => H+ + ADP + CMP  (cytosol)
   Genes: CP063121_1_1225
   KEGG R00513; MetaNetX MNXR97041

2. UTP:cytidine 5'-phosphotransferase, EC 2.7.1.48, 2.7.1.213
   UTP + Cytidine => H+ + UDP + CMP  (cytosol)
   Genes: CP063121_1_1225
   KEGG R00516; MetaNetX MNXR105173

3. GTP:cytidine 5'-phosphotransferase, EC 2.7.1.48, 2.7.1.213
   GTP + Cytidine => H+ + GDP + CMP  (cytosol)
   Genes: CP063121_1_1225
   KEGG R00517; MetaNetX MNXR97042

4. ITP:cytidine 5'-phosphotransferase, EC 2.7.1.48, 2.7.1.213
   Cytidine + ITP => H+ + CMP + IDP  (cytosol)
   Genes: CP063121_1_1225
   KEGG R00962; MetaNetX MNXR100885

5. dATP:cytidine 5'-phosphotransferase, EC 2.7.1.48, 2.7.1.213
   Cytidine + dATP => H+ + CMP + dADP  (cytosol)
   Genes: CP063121_1_1225
   KEGG R01548; MetaNetX MNXR97172

6. Cytidine aminohydrolase, EC 3.5.4.5
   H2O + H+ + Cytidine => NH3 + Uridine  (cytosol)
   Genes: CP063121_1_1452
   KEGG R01878; MetaNetX MNXR97039

7. ATP:uridine 5'-phosphotransferase, EC 2.7.1.48, 2.7.1.213
   ATP + Uridine => H+ + ADP + UMP  (cytosol)
   Genes: CP063121_1_1225
   KEGG R00964; MetaNetX MNXR105162

8. UTP:uridine 5'-phosphotransferase, EC 2.7.1.48, 2.7.1.213
   UTP + Uridine => H+ + UDP + UMP  (cytosol)
   Genes: CP063121_1_1225
   KEGG R00967; MetaNetX MNXR105177

9. GTP:uridine 5'-phosphotransferase, EC 2.7.1.48, 2.7.1.213
   GTP + Uridine => H+ + UMP + GDP  (cytosol)
   Genes: CP063121_1_1225
   KEGG R00968; MetaNetX MNXR105163

10. ITP:uridine 5'-phosphotransferase, EC 2.7.1.48, 2.7.1.213
   ITP + Uridine => H+ + UMP + IDP  (cytosol)
   Genes: CP063121_1_1225
   KEGG R00970; MetaNetX MNXR105164

11. dATP:uridine 5'-phosphotransferase, EC 2.7.1.48, 2.7.1.213
   Uridine + dATP => H+ + UMP + dADP  (cytosol)
   Genes: CP063121_1_1225
   KEGG R01549; MetaNetX MNXR97177

12. dGTP:uridine 5'-phosphotransferase, EC 2.7.1.48, 2.7.1.213
   Uridine + dGTP => H+ + UMP + dGDP  (cytosol)
   Genes: CP063121_1_1225
   KEGG R01880; MetaNetX MNXR97351

13. dTTP:uridine 5'-phosphotransferase, EC 2.7.1.48, 2.7.1.213
   Uridine + TTP => H+ + UMP + dTDP  (cytosol)
   Genes: CP063121_1_1225
   KEGG R02097; MetaNetX MNXR97811

14. dCTP:uridine 5'-phosphotransferase, EC 2.7.1.48, 2.7.1.213
   Uridine + dCTP => H+ + UMP + dCDP  (cytosol)
   Genes: CP063121_1_1225
   KEGG R02327; MetaNetX MNXR97206

15. dUTP:uridine 5'-phosphotransferase, EC 2.7.1.48, 2.7.1.213
   Uridine + dUTP => H+ + UMP + dUDP  (cytosol)
   Genes: CP063121_1_1225
   KEGG R02332; MetaNetX MNXR97823

16. dGTP:cytidine 5'-phosphotransferase, EC 2.7.1.48, 2.7.1.213
   Cytidine + dGTP => H+ + CMP + dGDP  (cytosol)
   Genes: CP063121_1_1225
   KEGG R02091; MetaNetX MNXR97326

17. dTTP:cytidine 5'-phosphotransferase, EC 2.7.1.48, 2.7.1.213
   Cytidine + TTP => H+ + CMP + dTDP  (cytosol)
   Genes: CP063121_1_1225
   KEGG R02096; MetaNetX MNXR97808

18. dCTP:cytidine 5'-phosphotransferase, EC 2.7.1.48, 2.7.1.213
   Cytidine + dCTP => H+ + CMP + dCDP  (cytosol)
   Genes: CP063121_1_1225
   KEGG R02371; MetaNetX MNXR97200

19. dUTP:cytidine 5'-phosphotransferase, EC 2.7.1.48, 2.7.1.213
   Cytidine + dUTP => H+ + CMP + dUDP  (cytosol)
   Genes: CP063121_1_1225
   KEGG R02372; MetaNetX MNXR97821

20. Deoxycytidine aminohydrolase, EC 3.5.4.5
   H2O + H+ + Deoxycytidine => NH3 + Deoxyuridine  (cytosol)
   Genes: CP063121_1_1452
   KEGG R02485; MetaNetX MNXR97207

21. 5'-deoxy-5-fluorocytidine aminohydrolase, EC 3.5.4.5
   H2O + H+ + 5'-Deoxy-5-fluorocytidine => NH3 + Doxifluridine  (cytosol)
   Genes: CP063121_1_1452
   KEGG R08221; MetaNetX MNXR111785

22. ATP:5-fluorouridine 5'-phosphotransferase, EC 2.7.1.48, 2.7.1.213
   ATP + 5-Fluorouridine => ADP + 5-Fluorouridine monophosphate  (cytosol)
   Genes: CP063121_1_1225
   KEGG R08232; MetaNetX MNXR111792

Genes: CP063121_1_1225, CP063121_1_1452